Nicotinate and nicotinamide metabolism - Lysinibacillus sp. RS11
KEGG pathway lyr00760
Organism: Lysinibacillus sp. RS11 (Prokaryotes > Bacteria > Bacilli > Lysinibacillus)
The steps and any description are KEGG's general ones. This genome's genes are matched to them by orthology.
Only part of this genome's gene assignments is listed here.
Class: Metabolism > Metabolism of cofactors and vitamins

[Reactions]
- Iminoaspartate => Quinolinate. Quinolinate + 2 H2O + Orthophosphate <=> Iminoaspartate + Glycerone phosphate (R04292, EC 2.5.1.72). Catalysed by quinolinate synthase: nadA (AB9L17_19555).
- Deamino-NAD+ => NAD+. ATP + Deamino-NAD+ + Ammonia <=> AMP + Diphosphate + NAD+ (R00189, EC 6.3.1.5). Catalysed by NAD+ synthase: nadE (AB9L17_22175).
- Nicotinate D-ribonucleoside <=> Nicotinate. Nicotinate D-ribonucleoside + Orthophosphate <=> Nicotinate + alpha-D-Ribose 1-phosphate + H+ (R02295, EC 2.4.2.1). Catalysed by purine-nucleoside phosphorylase: deoD (AB9L17_11725).
- Nicotinamide-beta-riboside <=> Nicotinamide. Nicotinamide-beta-riboside + Orthophosphate <=> Nicotinamide + alpha-D-Ribose 1-phosphate (R02294, EC 2.4.2.1). Catalysed by purine-nucleoside phosphorylase: deoD.
